# Phenylalanine metabolism - Mycobacterium sp. VKM Ac-1817D
KEGG pathway myv00360
Organism: Mycobacterium sp. VKM Ac-1817D (Prokaryotes > Bacteria > Actinomycetota > Mycobacterium)
The steps and any description are KEGG's general ones. This genome's genes are matched to them by orthology.
Class: Metabolism > Amino acid metabolism

Trans-cinnamate degradation, trans-cinnamate => acetyl-CoA (module M00545, complete in this genome)
Step 1: trans-Cinnamate => cis-3-(3-Carboxyethenyl)-3,5-cyclohexadiene-1,2-diol. trans-Cinnamate + Oxygen + NADH + H+ <=> cis-3-(3-Carboxyethenyl)-3,5-cyclohexadiene-1,2-diol + NAD+ (R06783, EC 1.14.12.19). Catalysed by 3-phenylpropionate/trans-cinnamate dioxygenase ferredoxin reductase component: G155_08415, G155_23245, G155_16390; 3-phenylpropionate/trans-cinnamate dioxygenase ferredoxin component: G155_08420.
Step 2: cis-3-(3-Carboxyethenyl)-3,5-cyclohexadiene-1,2-diol => trans-2,3-Dihydroxycinnamate. Reaction R06785. No gene is listed for this step.
Step 3: From the substrate of step 1: trans-Cinnamate => trans-3-Hydroxycinnamate. Reaction R06781. No gene is listed for this step.
Step 4: trans-3-Hydroxycinnamate => trans-2,3-Dihydroxycinnamate. trans-3-Hydroxycinnamate + Oxygen + NADH + H+ <=> trans-2,3-Dihydroxycinnamate + H2O + NAD+ (R06787, EC 1.14.13.127). Catalysed by 3-(3-hydroxy-phenyl)propionate hydroxylase: G155_20875, G155_29365.
Step 5: trans-2,3-Dihydroxycinnamate => 2-Hydroxy-6-ketononatrienedioate. trans-2,3-Dihydroxycinnamate + Oxygen <=> 2-Hydroxy-6-ketononatrienedioate (R06788, EC 1.13.11.16). Catalysed by 2,3-dihydroxyphenylpropionate 1,2-dioxygenase: mhpB (G155_20870).
Step 6: 2-Hydroxy-6-ketononatrienedioate => 2-Hydroxy-2,4-pentadienoate. 2-Hydroxy-6-ketononatrienedioate + H2O <=> 2-Hydroxy-2,4-pentadienoate + Fumarate (R06789, EC 3.7.1.14). Catalysed by 2-hydroxy-6-oxonona-2,4-dienedioate hydrolase: G155_08405, G155_20880.
Step 7: 2-Hydroxy-2,4-pentadienoate => 4-Hydroxy-2-oxopentanoate. 2-Hydroxy-2,4-pentadienoate + H2O <=> 4-Hydroxy-2-oxopentanoate (R02601, EC 4.2.1.80). Catalysed by 2-keto-4-pentenoate hydratase: G155_04630, G155_08455.
Step 8: 4-Hydroxy-2-oxopentanoate => Acetaldehyde. Acetaldehyde + Pyruvate <=> 4-Hydroxy-2-oxopentanoate (R00750, EC 4.1.3.39). Catalysed by 4-hydroxy 2-oxovalerate aldolase: G155_04640, G155_08465.
Step 9: Acetaldehyde <=> Acetyl-CoA. Acetaldehyde + CoA + NAD+ <=> Acetyl-CoA + NADH + H+ (R00228, EC 1.2.1.10). Catalysed by acetaldehyde dehydrogenase: G155_04635, G155_08460.

Further reactions
- 2-(1,2-Epoxy-1,2-dihydrophenyl)acetyl-CoA <=> 2-Oxepin-2(3H)-ylideneacetyl-CoA (R09837, EC 5.3.3.18). Catalysed by 2-(1,2-epoxy-1,2-dihydrophenyl)acetyl-CoA isomerase: G155_09540, G155_10695, G155_18425.
- 3-Oxo-5,6-dehydrosuberyl-CoA => 5-Carboxy-2-pentenoyl-CoA. 3-Oxo-5,6-dehydrosuberyl-CoA + CoA <=> 5-Carboxy-2-pentenoyl-CoA + Acetyl-CoA (R09839, EC 2.3.1.223). Catalysed by 2-(1,2-epoxy-1,2-dihydrophenyl)acetyl-CoA isomerase: G155_09540, G155_10695, G155_18425.
- 5-Carboxy-2-pentenoyl-CoA => (3S)-3-Hydroxyadipyl-CoA. 5-Carboxy-2-pentenoyl-CoA + H2O <=> (3S)-3-Hydroxyadipyl-CoA (R06942, EC 4.2.1.17). Catalysed by enoyl-CoA hydratase: G155_22985, G155_20175, G155_14235, G155_11180.
- (3S)-3-Hydroxyadipyl-CoA => 3-Oxoadipyl-CoA. (3S)-3-Hydroxyadipyl-CoA + NAD+ <=> 3-Oxoadipyl-CoA + NADH + H+ (R06941, EC 1.1.1.157). Catalysed by 3-hydroxybutyryl-CoA dehydrogenase: G155_25845.
- 3-(2,3-Dihydroxyphenyl)propanoate => 2-Hydroxy-6-oxonona-2,4-diene-1,9-dioate. 3-(2,3-Dihydroxyphenyl)propanoate + Oxygen <=> 2-Hydroxy-6-oxonona-2,4-diene-1,9-dioate (R04376, EC 1.13.11.16). Catalysed by 2,3-dihydroxyphenylpropionate 1,2-dioxygenase: mhpB.
- 2-Hydroxy-6-oxonona-2,4-diene-1,9-dioate => Succinate + 2-Hydroxy-2,4-pentadienoate. 2-Hydroxy-2,4-pentadienoate + Succinate <=> 2-Hydroxy-6-oxonona-2,4-diene-1,9-dioate + H2O (R02603, EC 3.7.1.14). Catalysed by 2-hydroxy-6-oxonona-2,4-dienedioate hydrolase: G155_08405, G155_20880.
- 3-(3-Hydroxyphenyl)propanoic acid => 3-(2,3-Dihydroxyphenyl)propanoate. 3-(3-Hydroxyphenyl)propanoic acid + Oxygen + NADH + H+ <=> 3-(2,3-Dihydroxyphenyl)propanoate + H2O + NAD+ (R06786, EC 1.14.13.127). Catalysed by 3-(3-hydroxy-phenyl)propionate hydroxylase: G155_20875, G155_29365.
- Phenylpropanoate => cis-3-(Carboxy-ethyl)-3,5-cyclo-hexadiene-1,2-diol. Phenylpropanoate + Oxygen + NADH + H+ <=> cis-3-(Carboxy-ethyl)-3,5-cyclo-hexadiene-1,2-diol + NAD+ (R06782, EC 1.14.12.19). Catalysed by 3-phenylpropionate/trans-cinnamate dioxygenase ferredoxin reductase component: G155_08415, G155_23245, G155_16390; 3-phenylpropionate/trans-cinnamate dioxygenase ferredoxin component: G155_08420.
- Phenylpyruvate <=> L-Phenylalanine. L-Phenylalanine + 2-Oxoglutarate <=> Phenylpyruvate + L-Glutamate (R00694, EC 2.6.1.9). Catalysed by histidinol-phosphate aminotransferase: G155_07455, G155_18480, G155_14650, G155_28380.
- D-Phenylalanine => Phenylpyruvate. D-Phenylalanine + H2O + Quinone <=> Phenylpyruvate + Ammonia + Hydroquinone (R01374, EC 1.4.5.1). Catalysed by D-amino-acid dehydrogenase: G155_28090.
- 2-Phenylacetamide => Phenylacetic acid. 2-Phenylacetamide + H2O <=> Phenylacetic acid + Ammonia (R02540, EC 3.5.1.4). Catalysed by amidase: G155_16025, G155_19135, G155_08475, G155_11930, amiE (G155_07555), G155_02090.
- L-Phenylalanine => 2-Phenylacetamide. L-Phenylalanine + Oxygen <=> 2-Phenylacetamide + CO2 (R00698, EC 1.11.1.21). Catalysed by catalase-peroxidase: G155_15735, G155_28535.
- Phenethylamine <=> Phenylacetaldehyde. Phenethylamine + Oxygen + H2O <=> Phenylacetaldehyde + Ammonia + Hydrogen peroxide (R02613, EC 1.4.3.21, 1.4.3.4). Catalysed by monoamine oxidase: G155_02700, G155_09930, G155_16840; primary-amine oxidase: G155_17470.
- Phenylethyl alcohol <=> Phenylacetaldehyde. Phenylethyl alcohol + NAD+ <=> Phenylacetaldehyde + NADH + H+ (R02611, EC 1.1.1.90). Catalysed by aryl-alcohol dehydrogenase: G155_09920.

Modules complete in this genome
- Trans-cinnamate degradation, trans-cinnamate => acetyl-CoA (M00545)
